A KEGG organism pathway
Organism: Nitrosospira lacus (Prokaryotes > Bacteria > Betaproteobacteria > Nitrosospira)
Genes are placed on KEGG's reference pathway by orthology. The organism may not use every step.

Reaction sequence 1:
(1) L-Glutamate => L-Glutamyl-tRNA(Glu). tRNA(Glu) + L-Glutamate + ATP <=> L-Glutamyl-tRNA(Glu) + Diphosphate + AMP (R05578, EC 6.1.1.17). Catalysed by glutamyl-tRNA synthetase: EBAPG3_010865.
(2) L-Glutamyl-tRNA(Glu) => (S)-4-Amino-5-oxopentanoate. L-Glutamyl-tRNA(Glu) + NADPH + H+ <=> (S)-4-Amino-5-oxopentanoate + tRNA(Glu) + NADP+ (R04109, EC 1.2.1.70). Catalysed by glutamyl-tRNA reductase: EBAPG3_003210.
(3) (S)-4-Amino-5-oxopentanoate => 5-Aminolevulinate. 5-Aminolevulinate <=> (S)-4-Amino-5-oxopentanoate (R02272, EC 5.4.3.8). Catalysed by glutamate-1-semialdehyde 2,1-aminomutase: hemL (EBAPG3_003275).
(4) 5-Aminolevulinate => Porphobilinogen. 2 5-Aminolevulinate <=> Porphobilinogen + 2 H2O (R00036, EC 4.2.1.24). Catalysed by porphobilinogen synthase: EBAPG3_013405.
(5) Porphobilinogen => Hydroxymethylbilane. 4 Porphobilinogen + H2O <=> Hydroxymethylbilane + 4 Ammonia (R00084, EC 2.5.1.61). Catalysed by hydroxymethylbilane synthase: EBAPG3_002965.
(6) Hydroxymethylbilane => Uroporphyrinogen III. Hydroxymethylbilane <=> Uroporphyrinogen III + H2O (R03165, EC 4.2.1.75). Catalysed by uroporphyrinogen-III synthase: EBAPG3_002970.
(7) Uroporphyrinogen III => Coproporphyrinogen III. Uroporphyrinogen III <=> Coproporphyrinogen III + 4 CO2 (R03197, EC 4.1.1.37). Catalysed by uroporphyrinogen decarboxylase: EBAPG3_005690.
(8) Coproporphyrinogen III => Protoporphyrinogen IX. Coproporphyrinogen III + Oxygen <=> Protoporphyrinogen IX + 2 CO2 + 2 H2O (R03220, EC 1.3.3.3). Catalysed by coproporphyrinogen III oxidase: EBAPG3_002085.
(9) Protoporphyrinogen IX => Protoporphyrin. Protoporphyrinogen IX + 3 Acceptor <=> Protoporphyrin + 3 Reduced acceptor (R12605, EC 1.3.99.-). Catalysed by protoporphyrinogen IX oxidase: EBAPG3_005675.
(10) Protoporphyrin => Heme. Protoporphyrin + Fe2+ <=> Heme + 2 H+ (R00310, EC 4.98.1.1). Catalysed by protoporphyrin/coproporphyrin ferrochelatase: EBAPG3_000535.

Reaction sequence 2:
(1) Malonyl-[acyl-carrier protein] => Malonyl-[acp] methyl ester. S-Adenosyl-L-methionine + Malonyl-[acyl-carrier protein] <=> S-Adenosyl-L-homocysteine + Malonyl-[acp] methyl ester (R09543, EC 2.1.1.197). Catalysed by malonyl-CoA O-methyltransferase: bioC (EBAPG3_012310).
(2) Malonyl-[acp] methyl ester => 3-Ketoglutaryl-[acp] methyl ester. Malonyl-[acp] methyl ester + Malonyl-[acyl-carrier protein] <=> 3-Ketoglutaryl-[acp] methyl ester + CO2 + Acyl-carrier protein (R10115, EC 2.3.1.179, 2.3.1.41). Catalysed by 3-oxoacyl-[acyl-carrier-protein] synthase I: EBAPG3_009525; 3-oxoacyl-[acyl-carrier-protein] synthase II: fabF (EBAPG3_004100), fabF (EBAPG3_012595).
(3) 3-Ketoglutaryl-[acp] methyl ester => 3-Hydroxyglutaryl-[acp] methyl ester. 3-Ketoglutaryl-[acp] methyl ester + NADPH + H+ <=> 3-Hydroxyglutaryl-[acp] methyl ester + NADP+ (R10116, EC 1.1.1.100). Catalysed by 3-oxoacyl-[acyl-carrier protein] reductase: EBAPG3_010050, fabG (EBAPG3_012605).
(4) 3-Hydroxyglutaryl-[acp] methyl ester => Enoylglutaryl-[acp] methyl ester. 3-Hydroxyglutaryl-[acp] methyl ester <=> Enoylglutaryl-[acp] methyl ester + H2O (R10117, EC 4.2.1.59). Catalysed by 3-hydroxyacyl-[acyl-carrier-protein] dehydratase: fabZ (EBAPG3_005465).
(5) Enoylglutaryl-[acp] methyl ester => Glutaryl-[acp] methyl ester. Enoylglutaryl-[acp] methyl ester + NADPH + H+ <=> Glutaryl-[acp] methyl ester + NADP+ (R10118, EC 1.3.1.10). Catalysed by enoyl-[acyl-carrier protein] reductase I: EBAPG3_000045.
(6) Glutaryl-[acp] methyl ester => 3-Ketopimeloyl-[acp] methyl ester. Glutaryl-[acp] methyl ester + Malonyl-[acyl-carrier protein] <=> 3-Ketopimeloyl-[acp] methyl ester + CO2 + Acyl-carrier protein (R10119, EC 2.3.1.179, 2.3.1.41). Catalysed by 3-oxoacyl-[acyl-carrier-protein] synthase I: EBAPG3_009525; 3-oxoacyl-[acyl-carrier-protein] synthase II: fabF.
(7) 3-Ketopimeloyl-[acp] methyl ester => 3-Hydroxypimeloyl-[acp] methyl ester. 3-Ketopimeloyl-[acp] methyl ester + NADPH + H+ <=> 3-Hydroxypimeloyl-[acp] methyl ester + NADP+ (R10120, EC 1.1.1.100). Catalysed by 3-oxoacyl-[acyl-carrier protein] reductase: EBAPG3_010050, fabG.
(8) 3-Hydroxypimeloyl-[acp] methyl ester => Enoylpimeloyl-[acp] methyl ester. 3-Hydroxypimeloyl-[acp] methyl ester <=> Enoylpimeloyl-[acp] methyl ester + H2O (R10121, EC 4.2.1.59). Catalysed by 3-hydroxyacyl-[acyl-carrier-protein] dehydratase: fabZ.
(9) Enoylpimeloyl-[acp] methyl ester => Pimeloyl-[acyl-carrier protein] methyl ester. Enoylpimeloyl-[acp] methyl ester + NADPH + H+ <=> Pimeloyl-[acyl-carrier protein] methyl ester + NADP+ (R10122, EC 1.3.1.10). Catalysed by enoyl-[acyl-carrier protein] reductase I: EBAPG3_000045.
(10) Pimeloyl-[acyl-carrier protein] methyl ester => Pimeloyl-[acyl-carrier protein]. Pimeloyl-[acyl-carrier protein] methyl ester + H2O <=> Pimeloyl-[acyl-carrier protein] + Methanol (R09725, EC 3.1.1.85). Catalysed by pimeloyl-[acyl-carrier protein] methyl ester esterase: bioH (EBAPG3_012315).

Reaction sequence 3:
(1) Chorismate <=> 4-Hydroxybenzoate. 4-Hydroxybenzoate + Pyruvate <=> Chorismate (R01302, EC 4.1.3.40). Catalysed by chorismate lyase: EBAPG3_003355.
(2) 4-Hydroxybenzoate + all-trans-Polyprenyl diphosphate => 4-Hydroxy-3-polyprenylbenzoate. all-trans-Polyprenyl diphosphate + 4-Hydroxybenzoate <=> 4-Hydroxy-3-polyprenylbenzoate + Diphosphate (R05000, EC 2.5.1.39). Catalysed by 4-hydroxybenzoate polyprenyltransferase: EBAPG3_003360.
(3) 4-Hydroxy-3-polyprenylbenzoate => 2-Polyprenylphenol. 2-Polyprenylphenol + CO2 <=> 4-Hydroxy-3-polyprenylbenzoate (R04985, EC 4.1.1.98). Catalysed by 4-hydroxy-3-polyprenylbenzoate decarboxylase: EBAPG3_003365; flavin prenyltransferase: EBAPG3_002270.
(4) 2-Polyprenylphenol => 2-Polyprenyl-6-hydroxyphenol. 2-Polyprenylphenol + NADPH + H+ + Oxygen <=> 2-Polyprenyl-6-hydroxyphenol + NADP+ + H2O (R08768, EC 1.14.13.240). Catalysed by 2-polyprenylphenol 6-hydroxylase: EBAPG3_000595.
(5) 2-Polyprenyl-6-hydroxyphenol => 2-Polyprenyl-6-methoxyphenol. 2-Polyprenyl-6-hydroxyphenol + S-Adenosyl-L-methionine <=> 2-Polyprenyl-6-methoxyphenol + S-Adenosyl-L-homocysteine (R08769, EC 2.1.1.222). Catalysed by 2-polyprenyl-6-hydroxyphenyl methylase / 3-demethylubiquinone-9 3-methyltransferase: EBAPG3_013895.
(6) 2-Polyprenyl-6-methoxyphenol => 2-Methoxy-6-all-trans-polyprenyl-1,4-benzoquinol. 2-Polyprenyl-6-methoxyphenol + Oxygen <=> 2-Methoxy-6-all-trans-polyprenyl-1,4-benzoquinol + H2O (R12658, EC 1.14.13.-). Catalysed by 2-octaprenyl-6-methoxyphenol hydroxylase: EBAPG3_002110.
(7) 2-Methoxy-6-all-trans-polyprenyl-1,4-benzoquinol => 5-Methoxy-2-methyl-3-(all-trans-polyprenyl)benzene-1,4-diol. S-Adenosyl-L-methionine + 2-Methoxy-6-all-trans-polyprenyl-1,4-benzoquinol <=> S-Adenosyl-L-homocysteine + 5-Methoxy-2-methyl-3-(all-trans-polyprenyl)benzene-1,4-diol (R09737, EC 2.1.1.201). Catalysed by demethylmenaquinone methyltransferase / 2-methoxy-6-polyprenyl-1,4-benzoquinol methylase: EBAPG3_014545.
(8) 5-Methoxy-2-methyl-3-(all-trans-polyprenyl)benzene-1,4-diol => 3-Demethylubiquinol. 5-Methoxy-2-methyl-3-(all-trans-polyprenyl)benzene-1,4-diol + Reduced acceptor + Oxygen <=> 3-Demethylubiquinol + Acceptor + H2O (R12067, EC 1.14.99.60). Catalysed by 3-demethoxyubiquinol 3-hydroxylase: EBAPG3_003795.
(9) 3-Demethylubiquinol => Ubiquinol. S-Adenosyl-L-methionine + 3-Demethylubiquinol <=> S-Adenosyl-L-homocysteine + Ubiquinol (R12657, EC 2.1.1.64). Catalysed by 2-polyprenyl-6-hydroxyphenyl methylase / 3-demethylubiquinone-9 3-methyltransferase: EBAPG3_013895.

Reaction sequence 4 (genes listed for only part of it):
(1) GTP => Formamidopyrimidine nucleoside triphosphate. GTP + H2O <=> Formamidopyrimidine nucleoside triphosphate (R00428, EC 3.5.4.16). Catalysed by GTP cyclohydrolase IA: folE (EBAPG3_000505); GTP cyclohydrolase IB: EBAPG3_001525.
(2) Formamidopyrimidine nucleoside triphosphate => 2,5-Diaminopyrimidine nucleoside triphosphate. Formamidopyrimidine nucleoside triphosphate + H2O <=> 2,5-Diaminopyrimidine nucleoside triphosphate + Formate (R05046, EC 3.5.4.16). Catalysed by GTP cyclohydrolase IA: folE; GTP cyclohydrolase IB: EBAPG3_001525.
(3) 2,5-Diaminopyrimidine nucleoside triphosphate <=> 2,5-Diamino-6-(5'-triphosphoryl-3',4'-trihydroxy-2'-oxopentyl)-amino-4-oxopyrimidine (R05048, EC 3.5.4.16). Catalysed by GTP cyclohydrolase IA: folE; GTP cyclohydrolase IB: EBAPG3_001525.
(4) 2,5-Diamino-6-(5'-triphosphoryl-3',4'-trihydroxy-2'-oxopentyl)-amino-4-oxopyrimidine => 7,8-Dihydroneopterin 3'-triphosphate. 7,8-Dihydroneopterin 3'-triphosphate + H2O <=> 2,5-Diamino-6-(5'-triphosphoryl-3',4'-trihydroxy-2'-oxopentyl)-amino-4-oxopyrimidine (R04639, EC 3.5.4.16). Catalysed by GTP cyclohydrolase IA: folE; GTP cyclohydrolase IB: EBAPG3_001525.
(5) 7,8-Dihydroneopterin 3'-triphosphate => Dihydroneopterin phosphate. 7,8-Dihydroneopterin 3'-triphosphate + H2O <=> Dihydroneopterin phosphate + Diphosphate (R04638, EC 3.6.1.67). Catalysed by dihydroneopterin triphosphate diphosphatase: EBAPG3_005160.
(6) Dihydroneopterin phosphate => 7,8-Dihydroneopterin. Reaction R04621. No gene is listed for this step.
* Alternative to steps 5-6: 7,8-Dihydroneopterin 3'-triphosphate => 7,8-Dihydroneopterin. 7,8-Dihydroneopterin 3'-triphosphate + 3 H2O <=> 7,8-Dihydroneopterin + 3 Orthophosphate (R04620, EC 3.1.3.1). Catalysed by alkaline phosphatase D: EBAPG3_008170.
(7) 7,8-Dihydroneopterin => 6-(Hydroxymethyl)-7,8-dihydropterin. 7,8-Dihydroneopterin <=> Glycolaldehyde + 6-(Hydroxymethyl)-7,8-dihydropterin (R03504, EC 4.1.2.25). Catalysed by 7,8-dihydroneopterin aldolase/epimerase/oxygenase: folB (EBAPG3_013330).
(8) 6-(Hydroxymethyl)-7,8-dihydropterin => 6-Hydroxymethyl-7,8-dihydropterin diphosphate. ATP + 6-(Hydroxymethyl)-7,8-dihydropterin <=> AMP + 6-Hydroxymethyl-7,8-dihydropterin diphosphate (R03503, EC 2.7.6.3). Catalysed by 2-amino-4-hydroxy-6-hydroxymethyldihydropteridine diphosphokinase: folK (EBAPG3_006610).
(9) From the product of step 7: 6-(Hydroxymethyl)-7,8-dihydropterin => Dihydropteroate. 6-(Hydroxymethyl)-7,8-dihydropterin + 4-Aminobenzoate <=> Dihydropteroate + H2O (R03066, EC 2.5.1.15). Catalysed by dihydropteroate synthase: folP (EBAPG3_004425).
(10) From the product of step 8: 6-Hydroxymethyl-7,8-dihydropterin diphosphate => Dihydropteroate. 6-Hydroxymethyl-7,8-dihydropterin diphosphate + 4-Aminobenzoate <=> Diphosphate + Dihydropteroate (R03067, EC 2.5.1.15). Catalysed by dihydropteroate synthase: folP.
(11) Dihydropteroate => Dihydrofolate. ATP + Dihydropteroate + L-Glutamate <=> ADP + Orthophosphate + Dihydrofolate (R02237, EC 6.3.2.12, 6.3.2.17). Catalysed by dihydrofolate synthase / folylpolyglutamate synthase: EBAPG3_007185.
(12) Dihydrofolate <=> Tetrahydrofolate. Tetrahydrofolate + NAD+ <=> Dihydrofolate + NADH + H+ (R00936, EC 1.5.1.3). Catalysed by dihydrofolate reductase: EBAPG3_006915. Alternatively: Tetrahydrofolate + NADP+ <=> Dihydrofolate + NADPH + H+ (R00939, EC 1.5.1.3). Catalysed by dihydrofolate reductase: EBAPG3_006915.

Reaction sequence 5:
(1) L-Glutamyl-tRNA(Glu) => (S)-4-Amino-5-oxopentanoate. Reaction R04109 (EBAPG3_003210), as in step 2 of reaction sequence 1.
(2) (S)-4-Amino-5-oxopentanoate => 5-Aminolevulinate. Reaction R02272 (hemL), as in step 3 of reaction sequence 1.
(3) 5-Aminolevulinate => Porphobilinogen. Reaction R00036 (EBAPG3_013405), as in step 4 of reaction sequence 1.
(4) Porphobilinogen => Hydroxymethylbilane. Reaction R00084 (EBAPG3_002965), as in step 5 of reaction sequence 1.
(5) Hydroxymethylbilane => Uroporphyrinogen III. Reaction R03165 (EBAPG3_002970), as in step 6 of reaction sequence 1.
(6) Uroporphyrinogen III => Precorrin 2. 2 S-Adenosyl-L-methionine + Uroporphyrinogen III <=> 2 S-Adenosyl-L-homocysteine + Precorrin 2 (R03194, EC 2.1.1.107). Catalysed by uroporphyrin-III C-methyltransferase / precorrin-2 dehydrogenase / sirohydrochlorin ferrochelatase: cobA (EBAPG3_014760); uroporphyrin-III C-methyltransferase: EBAPG3_002975.
(7) Precorrin 2 => Sirohydrochlorin. Precorrin 2 + NAD+ <=> Sirohydrochlorin + NADH + H+ (R03947, EC 1.3.1.76). Catalysed by uroporphyrin-III C-methyltransferase / precorrin-2 dehydrogenase / sirohydrochlorin ferrochelatase: cobA.
(8) Sirohydrochlorin => Siroheme. Siroheme + 2 H+ <=> Fe2+ + Sirohydrochlorin (R02864, EC 4.99.1.4). Catalysed by uroporphyrin-III C-methyltransferase / precorrin-2 dehydrogenase / sirohydrochlorin ferrochelatase: cobA.

Reaction sequence 6:
(1) UMP <=> UDP. ATP + UMP <=> ADP + UDP (R00158, EC 2.7.4.22). Catalysed by uridylate kinase: EBAPG3_005425.
(2) UDP <=> UTP. ATP + UDP <=> ADP + UTP (R00156, EC 2.7.4.6). Catalysed by nucleoside-diphosphate kinase: EBAPG3_000270.
(3) UTP => CTP. ATP + UTP + Ammonia <=> ADP + Orthophosphate + CTP (R00571, EC 6.3.4.2). Catalysed by CTP synthase: pyrG (EBAPG3_007715). Alternatively: ATP + UTP + L-Glutamine + H2O <=> ADP + Orthophosphate + CTP + L-Glutamate (R00573, EC 6.3.4.2). Catalysed by CTP synthase: pyrG.
(4) CTP <=> CDP. ATP + CDP <=> ADP + CTP (R00570, EC 2.7.4.6). Catalysed by nucleoside-diphosphate kinase: EBAPG3_000270.

Reaction sequence 7:
(1) L-Aspartate => Iminoaspartate. L-Aspartate + Oxygen <=> Iminoaspartate + Hydrogen peroxide (R00481, EC 1.4.3.16). Catalysed by L-aspartate oxidase: EBAPG3_011520.
(2) Iminoaspartate => Quinolinate. Quinolinate + 2 H2O + Orthophosphate <=> Iminoaspartate + Glycerone phosphate (R04292, EC 2.5.1.72). Catalysed by quinolinate synthase: EBAPG3_005165.
(3) Quinolinate => Nicotinate D-ribonucleotide. Nicotinate D-ribonucleotide + Diphosphate + CO2 <=> Quinolinate + 5-Phospho-alpha-D-ribose 1-diphosphate (R03348, EC 2.4.2.19). Catalysed by nicotinate-nucleotide pyrophosphorylase (carboxylating): nadC (EBAPG3_007435).
(4) Nicotinate D-ribonucleotide => Deamino-NAD+. ATP + Nicotinate D-ribonucleotide <=> Diphosphate + Deamino-NAD+ (R03005, EC 2.7.7.18). Catalysed by nicotinate-nucleotide adenylyltransferase: EBAPG3_003900, EBAPG3_006540.
(5) Deamino-NAD+ => NAD+. ATP + Deamino-NAD+ + L-Glutamine + H2O <=> AMP + Diphosphate + NAD+ + L-Glutamate (R00257, EC 6.3.5.1). Catalysed by NAD+ synthase (glutamine-hydrolysing): EBAPG3_001135.

Reaction sequence 8:
(1) Pantothenate => D-4'-Phosphopantothenate. ATP + Pantothenate <=> ADP + D-4'-Phosphopantothenate (R03018, EC 2.7.1.33). Catalysed by type III pantothenate kinase: EBAPG3_013415.
(2) D-4'-Phosphopantothenate => (R)-4'-Phosphopantothenoyl-L-cysteine. CTP + D-4'-Phosphopantothenate + L-Cysteine <=> CMP + Diphosphate + (R)-4'-Phosphopantothenoyl-L-cysteine (R04231, EC 6.3.2.5). Catalysed by phosphopantothenoylcysteine decarboxylase / phosphopantothenate---cysteine ligase: coaBC (EBAPG3_013670).
(3) (R)-4'-Phosphopantothenoyl-L-cysteine => Pantetheine 4'-phosphate. (R)-4'-Phosphopantothenoyl-L-cysteine <=> Pantetheine 4'-phosphate + CO2 (R03269, EC 4.1.1.36). Catalysed by phosphopantothenoylcysteine decarboxylase / phosphopantothenate---cysteine ligase: coaBC.
(4) Pantetheine 4'-phosphate => Dephospho-CoA. ATP + Pantetheine 4'-phosphate <=> Diphosphate + Dephospho-CoA (R03035, EC 2.7.7.3). Catalysed by pantetheine-phosphate adenylyltransferase: EBAPG3_002780.
(5) Dephospho-CoA => CoA. ATP + Dephospho-CoA <=> ADP + CoA (R00130, EC 2.7.1.24). Catalysed by dephospho-CoA kinase: EBAPG3_013635.

Reaction sequence 9:
(1) Pimeloyl-[acyl-carrier protein] => 8-Amino-7-oxononanoate. Pimeloyl-[acyl-carrier protein] + L-Alanine <=> 8-Amino-7-oxononanoate + Acyl-carrier protein + CO2 (R10124, EC 2.3.1.47). Catalysed by 8-amino-7-oxononanoate synthase: EBAPG3_001570, bioF (EBAPG3_012320).
(2) New starting compound: Pimeloyl-CoA => 8-Amino-7-oxononanoate. Pimeloyl-CoA + L-Alanine <=> 8-Amino-7-oxononanoate + CoA + CO2 (R03210, EC 2.3.1.47). Catalysed by 8-amino-7-oxononanoate synthase: EBAPG3_001570, bioF.
(3) 8-Amino-7-oxononanoate => 7,8-Diaminononanoate. S-Adenosyl-L-methionine + 8-Amino-7-oxononanoate <=> S-Adenosyl-4-methylthio-2-oxobutanoate + 7,8-Diaminononanoate (R03231, EC 2.6.1.62). Catalysed by adenosylmethionine---8-amino-7-oxononanoate aminotransferase: EBAPG3_000190.
(4) 7,8-Diaminononanoate => Dethiobiotin. ATP + 7,8-Diaminononanoate + CO2 <=> ADP + Orthophosphate + Dethiobiotin (R03182, EC 6.3.3.3). Catalysed by dethiobiotin synthetase: bioD (EBAPG3_012305).
(5) Dethiobiotin => Biotin. Dethiobiotin + Sulfur donor + 2 S-Adenosyl-L-methionine + 2 e- + 2 H+ <=> Biotin + 2 L-Methionine + 2 5'-Deoxyadenosine (R01078, EC 2.8.1.6). Catalysed by biotin synthase: bioB (EBAPG3_012325).

Reaction sequence 10:
(1) IMP => N6-(1,2-Dicarboxyethyl)-AMP. GTP + IMP + L-Aspartate <=> GDP + Orthophosphate + N6-(1,2-Dicarboxyethyl)-AMP (R01135, EC 6.3.4.4). Catalysed by adenylosuccinate synthase: EBAPG3_004235.
(2) N6-(1,2-Dicarboxyethyl)-AMP => AMP. N6-(1,2-Dicarboxyethyl)-AMP <=> Fumarate + AMP (R01083, EC 4.3.2.2). Catalysed by adenylosuccinate lyase: EBAPG3_014325.
(3) AMP => ADP. ATP + AMP <=> 2 ADP (R00127, EC 2.7.4.3). Catalysed by adenylate kinase: EBAPG3_005910, EBAPG3_013830.
(4) ADP => ATP. ATP + NDP <=> ADP + Nucleoside triphosphate (R00331, EC 2.7.4.6). Catalysed by nucleoside-diphosphate kinase: EBAPG3_000270.

Reaction sequence 11:
(1) Octanoyl-[acp] => [Lipoyl-carrier protein E2]-N6-octanoyl-L-lysine. Octanoyl-[acp] + Lipoyl-carrier protein E2 <=> [Lipoyl-carrier protein E2]-N6-octanoyl-L-lysine + Acyl-carrier protein (R12427, EC 2.3.1.181). Catalysed by lipoyl(octanoyl) transferase: EBAPG3_013200.
(2) [Lipoyl-carrier protein E2]-N6-octanoyl-L-lysine => Enzyme N6-(dihydrolipoyl)lysine. [Lipoyl-carrier protein E2]-N6-octanoyl-L-lysine + [Fe-S] cluster scaffold protein carrying a [4Fe-4S]2+ cluster + 2 S-Adenosyl-L-methionine + 2 Reduced [2Fe-2S] ferredoxin + 8 H+ <=> Enzyme N6-(dihydrolipoyl)lysine + [Fe-S] cluster scaffold protein + 2 Hydrogen sulfide + 4 Fe2+ + 2 L-Methionine + 2 5'-Deoxyadenosine + 2 Oxidized [2Fe-2S] ferredoxin (R12423, EC 2.8.1.8). Catalysed by lipoyl synthase: lipA (EBAPG3_013195).
(3) From the substrate of step 1: Octanoyl-[acp] => [Glycine cleavage system H]-N6-octanoyl-L-lysine. Octanoyl-[acp] + Glycine cleavage system H <=> [Glycine cleavage system H]-N6-octanoyl-L-lysine + Acyl-carrier protein (R12428, EC 2.3.1.181). Catalysed by lipoyl(octanoyl) transferase: EBAPG3_013200.
(4) [Glycine cleavage system H]-N6-octanoyl-L-lysine => Dihydrolipoylprotein. [Glycine cleavage system H]-N6-octanoyl-L-lysine + [Fe-S] cluster scaffold protein carrying a [4Fe-4S]2+ cluster + 2 S-Adenosyl-L-methionine + 2 Reduced [2Fe-2S] ferredoxin + 8 H+ <=> Dihydrolipoylprotein + [Fe-S] cluster scaffold protein + 2 Hydrogen sulfide + 4 Fe2+ + 2 L-Methionine + 2 5'-Deoxyadenosine + 2 Oxidized [2Fe-2S] ferredoxin (R12424, EC 2.8.1.8). Catalysed by lipoyl synthase: lipA.

Reaction sequence 12:
(1) L-Glutamate => gamma-L-Glutamyl-L-cysteine. ATP + L-Glutamate + L-Cysteine <=> ADP + Orthophosphate + gamma-L-Glutamyl-L-cysteine (R00894, EC 6.3.2.2). Catalysed by glutamate---cysteine ligase: EBAPG3_006880, EBAPG3_012585.
(2) gamma-L-Glutamyl-L-cysteine => Glutathione. ATP + gamma-L-Glutamyl-L-cysteine + Glycine <=> ADP + Orthophosphate + Glutathione (R00497, EC 6.3.2.3). Catalysed by glutathione synthase: EBAPG3_001650.

Reaction sequence 13 (genes listed for only part of it):
(1) GTP => 2,5-Diamino-6-(5-phospho-D-ribosylamino)pyrimidin-4(3H)-one. GTP + 4 H2O <=> Formate + 2,5-Diamino-6-(5-phospho-D-ribosylamino)pyrimidin-4(3H)-one + 2 Orthophosphate (R00425, EC 3.5.4.25). Catalysed by 3,4-dihydroxy 2-butanone 4-phosphate synthase / GTP cyclohydrolase II: ribB (EBAPG3_002510).
(2) 2,5-Diamino-6-(5-phospho-D-ribosylamino)pyrimidin-4(3H)-one => 5-Amino-6-(5'-phosphoribosylamino)uracil. 2,5-Diamino-6-(5-phospho-D-ribosylamino)pyrimidin-4(3H)-one + H2O <=> 5-Amino-6-(5'-phosphoribosylamino)uracil + Ammonia (R03459, EC 3.5.4.26). Catalysed by diaminohydroxyphosphoribosylaminopyrimidine deaminase / 5-amino-6-(5-phosphoribosylamino)uracil reductase: ribD (EBAPG3_002530).
(3) 5-Amino-6-(5'-phosphoribosylamino)uracil => 5-Amino-6-(5'-phospho-D-ribitylamino)uracil. 5-Amino-6-(5'-phospho-D-ribitylamino)uracil + NADP+ <=> 5-Amino-6-(5'-phosphoribosylamino)uracil + NADPH + H+ (R03458, EC 1.1.1.193). Catalysed by diaminohydroxyphosphoribosylaminopyrimidine deaminase / 5-amino-6-(5-phosphoribosylamino)uracil reductase: ribD.
(4) 5-Amino-6-(5'-phospho-D-ribitylamino)uracil => 5-Amino-6-(1-D-ribitylamino)uracil. Reaction R07280. No gene is listed for this step.
(5) New starting compound: D-Ribulose 5-phosphate => L-3,4-Dihydroxybutan-2-one 4-phosphate. D-Ribulose 5-phosphate <=> L-3,4-Dihydroxybutan-2-one 4-phosphate + Formate (R07281, EC 4.1.99.12). Catalysed by 3,4-dihydroxy 2-butanone 4-phosphate synthase / GTP cyclohydrolase II: ribB.
(6) 5-Amino-6-(1-D-ribitylamino)uracil + L-3,4-Dihydroxybutan-2-one 4-phosphate => 6,7-Dimethyl-8-(D-ribityl)lumazine. 5-Amino-6-(1-D-ribitylamino)uracil + L-3,4-Dihydroxybutan-2-one 4-phosphate <=> 6,7-Dimethyl-8-(D-ribityl)lumazine + 2 H2O + Orthophosphate (R04457, EC 2.5.1.78). Catalysed by 6,7-dimethyl-8-ribityllumazine synthase: EBAPG3_002505.
(7) 6,7-Dimethyl-8-(D-ribityl)lumazine => Riboflavin. 2 6,7-Dimethyl-8-(D-ribityl)lumazine <=> Riboflavin + 5-Amino-6-(1-D-ribitylamino)uracil (R00066, EC 2.5.1.9). Catalysed by riboflavin synthase: EBAPG3_002515.
(8) Riboflavin => FMN. ATP + Riboflavin <=> ADP + FMN (R00549, EC 2.7.1.26). Catalysed by riboflavin kinase / FMN adenylyltransferase: ribF (EBAPG3_003185).
(9) FMN => FAD. ATP + FMN <=> Diphosphate + FAD (R00161, EC 2.7.7.2). Catalysed by riboflavin kinase / FMN adenylyltransferase: ribF.

Reaction sequence 14:
(1) L-Glutamine => Carbamoyl phosphate. 2 ATP + L-Glutamine + HCO3- + H2O <=> 2 ADP + Orthophosphate + L-Glutamate + Carbamoyl phosphate (R00575, EC 6.3.5.5). Catalysed by carbamoyl-phosphate synthase large subunit: carB (EBAPG3_004400); carbamoyl-phosphate synthase small subunit: EBAPG3_004395.
(2) Carbamoyl phosphate => N-Carbamoyl-L-aspartate. Carbamoyl phosphate + L-Aspartate <=> Orthophosphate + N-Carbamoyl-L-aspartate (R01397, EC 2.1.3.2). Catalysed by aspartate carbamoyltransferase catalytic subunit: EBAPG3_000745.
(3) N-Carbamoyl-L-aspartate => (S)-Dihydroorotate. (S)-Dihydroorotate + H2O <=> N-Carbamoyl-L-aspartate (R01993, EC 3.5.2.3). Catalysed by dihydroorotase: EBAPG3_000750, EBAPG3_003865.
(4) (S)-Dihydroorotate => Orotate. (S)-Dihydroorotate + Quinone <=> Orotate + Hydroquinone (R01868, EC 1.3.5.2). Catalysed by dihydroorotate dehydrogenase: EBAPG3_002900.
(5) Orotate + 5-Phospho-alpha-D-ribose 1-diphosphate => Orotidine 5'-phosphate. Orotidine 5'-phosphate + Diphosphate <=> Orotate + 5-Phospho-alpha-D-ribose 1-diphosphate (R01870, EC 2.4.2.10). Catalysed by orotate phosphoribosyltransferase: EBAPG3_001605.
(6) Orotidine 5'-phosphate => UMP. Orotidine 5'-phosphate <=> UMP + CO2 (R00965, EC 4.1.1.23). Catalysed by orotidine-5'-phosphate decarboxylase: pyrF (EBAPG3_013340).

Reaction sequence 15 (genes listed for only part of it):
(1) Sulfur-carrier protein => Adenylyl-[sulfur-carrier protein]. Reaction R07459. No gene is listed for this step.
(2) Adenylyl-[sulfur-carrier protein] => Thiocarboxy-[sulfur-carrier protein]. Reaction R07461. No gene is listed for this step.
(3) New starting compound: Glycine => Iminoglycine. Glycine + Oxygen <=> Iminoglycine + Hydrogen peroxide (R07463, EC 1.4.3.19). Catalysed by glycine oxidase: thiO (EBAPG3_002815).
(4) 1-Deoxy-D-xylulose 5-phosphate + Iminoglycine + Thiocarboxy-[sulfur-carrier protein] => 2-[(2R,5Z)-2-Carboxy-4-methylthiazol-5(2H)-ylidene]ethyl phosphate. 1-Deoxy-D-xylulose 5-phosphate + Iminoglycine + Thiocarboxy-[sulfur-carrier protein] <=> 2-[(2R,5Z)-2-Carboxy-4-methylthiazol-5(2H)-ylidene]ethyl phosphate + Sulfur-carrier protein + 2 H2O (R10247, EC 2.8.1.10). Catalysed by thiazole synthase: EBAPG3_002240.
(5) 2-[(2R,5Z)-2-Carboxy-4-methylthiazol-5(2H)-ylidene]ethyl phosphate => 2-(2-Carboxy-4-methylthiazol-5-yl)ethyl phosphate. Reaction R09977. No gene is listed for this step.
(6) New starting compound: Aminoimidazole ribotide => 4-Amino-2-methyl-5-(phosphooxymethyl)pyrimidine. Aminoimidazole ribotide + S-Adenosyl-L-methionine <=> 4-Amino-2-methyl-5-(phosphooxymethyl)pyrimidine + 5'-Deoxyadenosine + L-Methionine + Formate + CO (R03472, EC 4.1.99.17). Catalysed by phosphomethylpyrimidine synthase: EBAPG3_014605.
(7) 4-Amino-2-methyl-5-(phosphooxymethyl)pyrimidine => 4-Amino-5-hydroxymethyl-2-methylpyrimidine diphosphate. ATP + 4-Amino-2-methyl-5-(phosphooxymethyl)pyrimidine <=> ADP + 4-Amino-5-hydroxymethyl-2-methylpyrimidine diphosphate (R04509, EC 2.7.4.7). Catalysed by hydroxymethylpyrimidine/phosphomethylpyrimidine kinase: thiD (EBAPG3_003285).
(8) 4-Amino-5-hydroxymethyl-2-methylpyrimidine diphosphate + 2-(2-Carboxy-4-methylthiazol-5-yl)ethyl phosphate => Thiamin monophosphate. 4-Amino-5-hydroxymethyl-2-methylpyrimidine diphosphate + 2-(2-Carboxy-4-methylthiazol-5-yl)ethyl phosphate <=> Thiamin monophosphate + Diphosphate + CO2 (R10712, EC 2.5.1.3). Catalysed by thiamine-phosphate pyrophosphorylase: EBAPG3_003280.
(9) Thiamin monophosphate => Thiamin diphosphate. ATP + Thiamin monophosphate <=> ADP + Thiamin diphosphate (R00617, EC 2.7.4.16). Catalysed by thiamine-monophosphate kinase: thiL (EBAPG3_002495).

Reaction sequence 16 (genes listed for only part of it):
(1) D-Erythrose 4-phosphate <=> 4-Phospho-D-erythronate. Reaction R01825. No gene is listed for this step.
(2) 4-Phospho-D-erythronate <=> 2-Oxo-3-hydroxy-4-phosphobutanoate. Reaction R04210. No gene is listed for this step.
(3) 2-Oxo-3-hydroxy-4-phosphobutanoate <=> O-Phospho-4-hydroxy-L-threonine. O-Phospho-4-hydroxy-L-threonine + 2-Oxoglutarate <=> 2-Oxo-3-hydroxy-4-phosphobutanoate + L-Glutamate (R05085, EC 2.6.1.52). Catalysed by phosphoserine aminotransferase: EBAPG3_013915.
(4) O-Phospho-4-hydroxy-L-threonine => 2-Amino-3-oxo-4-phosphonooxybutyrate. O-Phospho-4-hydroxy-L-threonine + NAD+ <=> 2-Amino-3-oxo-4-phosphonooxybutyrate + NADH + H+ (R05681, EC 1.1.1.262). Catalysed by 4-hydroxythreonine-4-phosphate dehydrogenase: pdxA (EBAPG3_004790).
(5) 2-Amino-3-oxo-4-phosphonooxybutyrate => 3-Amino-2-oxopropyl phosphate. 2-Amino-3-oxo-4-phosphonooxybutyrate <=> 3-Amino-2-oxopropyl phosphate + CO2 (R07406, EC 1.1.1.262). Catalysed by 4-hydroxythreonine-4-phosphate dehydrogenase: pdxA.
(6) 3-Amino-2-oxopropyl phosphate => Pyridoxine phosphate. 3-Amino-2-oxopropyl phosphate + 1-Deoxy-D-xylulose 5-phosphate <=> Pyridoxine phosphate + Orthophosphate + 2 H2O (R05838, EC 2.6.99.2). Catalysed by pyridoxine 5-phosphate synthase: EBAPG3_011625.
(7) Pyridoxine phosphate => Pyridoxal phosphate. Reaction R00278. No gene is listed for this step.

Reaction sequence 17 (genes listed for only part of it):
(1) Tetrahydrofolate => 5,10-Methylenetetrahydrofolate. 5,10-Methylenetetrahydrofolate + Glycine + H2O <=> Tetrahydrofolate + L-Serine (R00945, EC 2.1.2.1). Catalysed by glycine hydroxymethyltransferase: glyA (EBAPG3_002540).
(2) 5,10-Methylenetetrahydrofolate <=> 5,10-Methenyltetrahydrofolate. 5,10-Methylenetetrahydrofolate + NADP+ <=> 5,10-Methenyltetrahydrofolate + NADPH (R01220, EC 1.5.1.5). Catalysed by methylenetetrahydrofolate dehydrogenase (NADP+) / methenyltetrahydrofolate cyclohydrolase: EBAPG3_003885.
(3) 5,10-Methenyltetrahydrofolate <=> 10-Formyltetrahydrofolate. 5,10-Methenyltetrahydrofolate + H2O <=> 10-Formyltetrahydrofolate + H+ (R01655, EC 3.5.4.9). Catalysed by methylenetetrahydrofolate dehydrogenase (NADP+) / methenyltetrahydrofolate cyclohydrolase: EBAPG3_003885.
(4) 10-Formyltetrahydrofolate => Tetrahydrofolate. Reaction R00943. No gene is listed for this step.

Reaction sequence 18 (genes listed for only part of it):
(1) L-Valine <=> 3-Methyl-2-oxobutanoic acid. L-Valine + 2-Oxoglutarate <=> 3-Methyl-2-oxobutanoic acid + L-Glutamate (R01214, EC 2.6.1.42). Catalysed by branched-chain amino acid aminotransferase: EBAPG3_012680.
(2) 3-Methyl-2-oxobutanoic acid => 2-Dehydropantoate. 5,10-Methylenetetrahydrofolate + 3-Methyl-2-oxobutanoic acid + H2O <=> Tetrahydrofolate + 2-Dehydropantoate (R01226, EC 2.1.2.11). Catalysed by 3-methyl-2-oxobutanoate hydroxymethyltransferase: panB (EBAPG3_006600).
(3) 2-Dehydropantoate => (R)-Pantoate. Reaction R02472. No gene is listed for this step.
(4) New starting compound: L-Aspartate => beta-Alanine. Reaction R00489. No gene is listed for this step.
(5) (R)-Pantoate + beta-Alanine => Pantothenate. ATP + (R)-Pantoate + beta-Alanine <=> AMP + Diphosphate + Pantothenate (R02473, EC 6.3.2.1). Catalysed by pantoate--beta-alanine ligase: EBAPG3_006595.

Further reactions:
* Demethylmenaquinol => Menaquinol. Demethylmenaquinol + S-Adenosyl-L-methionine <=> Menaquinol + S-Adenosyl-L-homocysteine (R09736, EC 2.1.1.163). Catalysed by demethylmenaquinone methyltransferase / 2-methoxy-6-polyprenyl-1,4-benzoquinol methylase: EBAPG3_014545.
* Cob(II)yrinate a,c diamide => Adenosyl cobyrinate a,c diamide. 2 ATP + 2 Cob(II)yrinate a,c diamide + [Reduced NADPH---hemoprotein reductase] <=> 2 Triphosphate + 2 Adenosyl cobyrinate a,c diamide + [Oxidized NADPH---hemoprotein reductase] (R12184, EC 2.5.1.17). Catalysed by cob(I)alamin adenosyltransferase: EBAPG3_003170.
* Adenosyl cobyrinate hexaamide => Adenosyl cobinamide. ATP + Adenosyl cobyrinate hexaamide + (R)-1-Aminopropan-2-ol <=> ADP + Orthophosphate + Adenosyl cobinamide (R07302, EC 6.3.1.10). Catalysed by adenosylcobinamide-phosphate synthase: EBAPG3_013230.
* Adenosyl cobyrinate hexaamide => Adenosyl cobinamide phosphate. Adenosyl cobyrinate hexaamide + D-1-Aminopropan-2-ol O-phosphate + ATP <=> Adenosyl cobinamide phosphate + ADP + Orthophosphate (R06529, EC 6.3.1.10). Catalysed by adenosylcobinamide-phosphate synthase: EBAPG3_013230.
* Coproporphyrin III => Fe-coproporphyrin III. Fe-coproporphyrin III + 2 H+ <=> Coproporphyrin III + Fe2+ (R11329, EC 4.99.1.9). Catalysed by protoporphyrin/coproporphyrin ferrochelatase: EBAPG3_000535.
* D-Glucose 1-phosphate => UDP-glucose. UTP + D-Glucose 1-phosphate <=> Diphosphate + UDP-glucose (R00289, EC 2.7.7.9). Catalysed by UTP--glucose-1-phosphate uridylyltransferase: galU (EBAPG3_005370).
* 3-Aminopropanal => beta-Alanine. 3-Aminopropanal + NAD+ + H2O <=> beta-Alanine + NADH + H+ (R00904, EC 1.2.1.3). Catalysed by aldehyde dehydrogenase (NAD+): EBAPG3_008575.
* 8-Amino-7-(carboxyamino)nonanoate => Dethiobiotin. 8-Amino-7-(carboxyamino)nonanoate + ATP <=> Dethiobiotin + ADP + Orthophosphate (R12934, EC 6.3.3.3). Catalysed by dethiobiotin synthetase: bioD.
* Phylloquinone => Phylloquinol. Phylloquinone + NADH + H+ <=> Phylloquinol + NAD+ (R03816, EC 1.6.5.2). Catalysed by NAD(P)H dehydrogenase (quinone): wrbA (EBAPG3_010055).
* Heme => Heme O. Heme + H2O + trans,trans-Farnesyl diphosphate <=> Heme O + Diphosphate (R07411, EC 2.5.1.141). Catalysed by heme o synthase: EBAPG3_001785.
* Heme O => Heme A. Heme O + H2O + 2 Acceptor <=> Heme A + 2 Reduced acceptor (R07412, EC 1.17.99.9). Catalysed by heme a synthase: EBAPG3_007645.
* GTP => 7,8-Dihydroneopterin 3'-triphosphate. GTP + H2O <=> 7,8-Dihydroneopterin 3'-triphosphate + Formate (R00424, EC 3.5.4.16). Catalysed by GTP cyclohydrolase IA: folE; GTP cyclohydrolase IB: EBAPG3_001525.
* 7,8-Dihydroneopterin 3'-triphosphate => 6-Pyruvoyltetrahydropterin. 7,8-Dihydroneopterin 3'-triphosphate <=> 6-Pyruvoyltetrahydropterin + Triphosphate (R04286, EC 4.2.3.12). Catalysed by 6-pyruvoyltetrahydropterin/6-carboxytetrahydropterin synthase: queD (EBAPG3_007015).
* 4-Methyl-5-(2-phosphooxyethyl)thiazole + 4-Amino-5-hydroxymethyl-2-methylpyrimidine diphosphate => Thiamin monophosphate. 4-Amino-5-hydroxymethyl-2-methylpyrimidine diphosphate + 4-Methyl-5-(2-phosphooxyethyl)thiazole <=> Diphosphate + Thiamin monophosphate (R03223, EC 2.5.1.3). Catalysed by thiamine-phosphate pyrophosphorylase: EBAPG3_003280.
* Menaquinone => Menaquinol. Menaquinone + H+ + NADH <=> Menaquinol + NAD+ (R02964, EC 1.6.5.2). Catalysed by NAD(P)H dehydrogenase (quinone): wrbA.
* NAD+ => NADP+. ATP + NAD+ <=> ADP + NADP+ (R00104, EC 2.7.1.23). Catalysed by NAD+ kinase: EBAPG3_000520.
* Dihydrofolate <=> Folate. Dihydrofolate + NAD+ <=> Folate + NADH + H+ (R02235, EC 1.5.1.3). Catalysed by dihydrofolate reductase: EBAPG3_006915.
* Folate => Tetrahydrofolate. Tetrahydrofolate + 2 NAD+ <=> Folate + 2 NADH + 2 H+ (R00937, EC 1.5.1.3). Catalysed by dihydrofolate reductase: EBAPG3_006915.
* Tetrahydrofolate <=> THF-L-glutamate. ATP + Tetrahydrofolate + L-Glutamate <=> ADP + Orthophosphate + THF-L-glutamate (R00942, EC 6.3.2.17). Catalysed by dihydrofolate synthase / folylpolyglutamate synthase: EBAPG3_007185.
* Folate => Tetrahydrofolate. Tetrahydrofolate + 2 NADP+ <=> Folate + 2 NADPH + 2 H+ (R00940, EC 1.5.1.3). Catalysed by dihydrofolate reductase: EBAPG3_006915.
* Dihydrofolate <=> Folate. Dihydrofolate + NADP+ <=> Folate + NADPH + H+ (R02236, EC 1.5.1.3). Catalysed by dihydrofolate reductase: EBAPG3_006915.
* 4-Amino-5-hydroxymethyl-2-methylpyrimidine => 4-Amino-2-methyl-5-(phosphooxymethyl)pyrimidine. ATP + 4-Amino-5-hydroxymethyl-2-methylpyrimidine <=> ADP + 4-Amino-2-methyl-5-(phosphooxymethyl)pyrimidine (R03471, EC 2.7.1.49). Catalysed by hydroxymethylpyrimidine/phosphomethylpyrimidine kinase: thiD.
* Enzyme N6-(dihydrolipoyl)lysine <=> Enzyme N6-(lipoyl)lysine. Enzyme N6-(dihydrolipoyl)lysine + NAD+ <=> Enzyme N6-(lipoyl)lysine + NADH + H+ (R07618, EC 1.8.1.4). Catalysed by dihydrolipoyl dehydrogenase: lpdA (EBAPG3_004765), lpdA (EBAPG3_006340), EBAPG3_013380.
* L-Methionine => S-Adenosyl-L-methionine. Orthophosphate + Diphosphate + S-Adenosyl-L-methionine <=> ATP + L-Methionine + H2O (R00177, EC 2.5.1.6). Catalysed by S-adenosylmethionine synthetase: EBAPG3_003670.
* Nicotinamide => Nicotinate. Nicotinamide + H2O <=> Nicotinate + Ammonia (R01268, EC 3.5.1.19). Catalysed by nicotinamidase/pyrazinamidase: EBAPG3_006765.
* Nicotinate => Nicotinate D-ribonucleotide. Nicotinate D-ribonucleotide + Diphosphate + ADP + Orthophosphate <=> Nicotinate + 5-Phospho-alpha-D-ribose 1-diphosphate + ATP + H2O + H+ (R01724, EC 6.3.4.21). Catalysed by nicotinate phosphoribosyltransferase: EBAPG3_006760.
* Cob(I)alamin => Cobamide coenzyme. ATP + Cob(I)alamin <=> Triphosphate + Cobamide coenzyme (R01492, EC 2.5.1.17). Catalysed by cob(I)alamin adenosyltransferase: EBAPG3_003170.
* Biopterin => Tetrahydrobiopterin. Tetrahydrobiopterin + 2 NADP+ <=> Biopterin + 2 NADPH + 2 H+ (R01812, EC 1.5.1.33). Catalysed by pteridine reductase: EBAPG3_003770.
* L-Cysteine => [Enzyme]-S-sulfanylcysteine. [Enzyme]-cysteine + L-Cysteine <=> [Enzyme]-S-sulfanylcysteine + L-Alanine (R07460, EC 2.8.1.7). Catalysed by cysteine desulfurase: EBAPG3_005505.
* Biopterin => 7,8-Dihydrobiopterin. 7,8-Dihydrobiopterin + NADP+ <=> Biopterin + NADPH + H+ (R12644, EC 1.5.1.33). Catalysed by pteridine reductase: EBAPG3_003770.
* 7,8-Dihydrobiopterin => Tetrahydrobiopterin. Tetrahydrobiopterin + NADP+ <=> 7,8-Dihydrobiopterin + NADPH + H+ (R11765, EC 1.5.1.3, 1.5.1.33). Catalysed by dihydrofolate reductase: EBAPG3_006915; pteridine reductase: EBAPG3_003770.
* THF-polyglutamate <=> THF-polyglutamate. ATP + THF-polyglutamate(n) + L-Glutamate <=> ADP + Orthophosphate + THF-polyglutamate(n+1) (R04241, EC 6.3.2.17). Catalysed by dihydrofolate synthase / folylpolyglutamate synthase: EBAPG3_007185.

The pathway described above: Biosynthesis of cofactors - Nitrosospira lacus
KEGG pathway nlc01240
Class: Pathway map

Modules complete in this genome:
* Tetrahydrofolate biosynthesis, GTP => THF (M00126)
* Adenine ribonucleotide biosynthesis, IMP => ADP,ATP (M00049)
* Pyrimidine ribonucleotide biosynthesis, UMP => UDP/UTP,CDP/CTP (M00052)
* NAD biosynthesis, aspartate => quinolinate => NAD (M00115)
* Ubiquinone biosynthesis, prokaryotes, chorismate (+ polyprenyl-PP) => ubiquinol (M00117)
* Glutathione biosynthesis, glutamate => glutathione (M00118)
* Coenzyme A biosynthesis, pantothenate => CoA (M00120)
* Heme biosynthesis, plants and bacteria, glutamate => heme (M00121)
* Biotin biosynthesis, pimeloyl-ACP/CoA => biotin (M00123)
* Pimeloyl-ACP biosynthesis, BioC-BioH pathway, malonyl-ACP => pimeloyl-ACP (M00572)
* Siroheme biosynthesis, glutamyl-tRNA => siroheme (M00846)
* Lipoic acid biosynthesis, plants and bacteria, octanoyl-ACP => dihydrolipoyl-E2/H (M00881)
